# Cardiolipin Biosynthesis CL(a-13:0/i-14:0/18:0/i-24:0) (SMP0559384, PW591368)

Organism: Bos taurus
Category: Metabolite Pathway / Metabolic
Propagated by homology from SMP0388194

## Description
Cardiolipin (CL) is an important component of the inner mitochondrial membrane where it constitutes about 20% of the total lipid composition. It is essential for the optimal function of numerous enzymes that are involved in mitochondrial energy metabolism (Wikipedia). Cardiolipin biosynthesis occurs mainly in the mitochondria, but there also exists an alternative synthesis route for CDP-diacylglycerol that takes place in the endoplasmic reticulum. This second route may supplement this pathway. All membrane-localized enzymes are coloured dark green in the image. First, dihydroxyacetone phosphate (or glycerone phosphate) from glycolysis is used by the cytosolic enzyme glycerol-3-phosphate dehydrogenase [NAD(+)] to synthesize sn-glycerol 3-phosphate. Second, the mitochondrial outer membrane enzyme glycerol-3-phosphate acyltransferase esterifies an acyl-group to the sn-1 position of sn-glycerol 3-phosphate to form 1-acyl-sn-glycerol 3-phosphate (lysophosphatidic acid or LPA). Third, the enzyme 1-acyl-sn-glycerol-3-phosphate acyltransferase converts LPA into phosphatidic acid (PA or 1,2-diacyl-sn-glycerol 3-phosphate) by esterifying an acyl-group to the sn-2 position of the glycerol backbone. PA is then transferred to the inner mitochondrial membrane to continue cardiolipin synthesis. Fourth, magnesium-dependent phosphatidate cytidylyltransferase catalyzes the conversion of PA into CDP-diacylglycerol. Fifth, CDP-diacylglycerol--glycerol-3-phosphate 3-phosphatidyltransferase synthesizes phosphatidylglycerophosphate (PGP). Sixth, phosphatidylglycerophosphatase and protein-tyrosine phosphatase dephosphorylates PGP to form phosphatidylglycerol (PG). Last, cardiolipin synthase catalyzes the synthesis of cardiolipin by transferring a phosphatidyl group from a second CDP-diacylglycerol to PG. It requires a divalent metal cation cofactor.

## Reactions among these elements
1. Dihydroxyacetone phosphate + NADH => Glycerol 3-phosphate + NAD; catalyst: Glycerol-3-phosphate dehydrogenase [NAD(+)], cytoplasmic (GPD1)
2. Anteisotridecanoyl-CoA + Glycerol 3-phosphate => Coenzyme A + LysoPA(a-13:0/0:0); catalyst: Glycerol-3-phosphate acyltransferase
3. LysoPA(a-13:0/0:0) + Isotetradecanoyl-CoA => PA(a-13:0/i-14:0) + Coenzyme A; catalyst: 1-Acyl-sn-glycerol-3-phosphate acyltransferase epsilon
4. Cytidine triphosphate + PA(a-13:0/i-14:0) => Pyrophosphate + CDP-DG(a-13:0/i-14:0); catalyst: Phosphatidate cytidylyltransferase 2
5. CDP-DG(a-13:0/i-14:0) + Glycerol 3-phosphate => PGP(a-13:0/i-14:0) + Cytidine monophosphate; catalyst: CDP-diacylglycerol--glycerol-3-phosphate 3-phosphatidyltransferase, mitochondrial

## Proteins
Glycerol-3-phosphate dehydrogenase [NAD(+)], cytoplasmic (GPD1, Q5EA88); Glycerol-3-phosphate dehydrogenase [NAD(+)], cytoplasmic (GPD1, Q2HJE6); Phosphatidate cytidylyltransferase 2 (CDS2, A0JNC1); CDP-diacylglycerol--glycerol-3-phosphate 3-phosphatidyltransferase, mitochondrial (PGS1, Q2KJ28); Glycerol-3-phosphate acyltransferase; 1-Acyl-sn-glycerol-3-phosphate acyltransferase epsilon; Phosphatidylglycerophosphatase and protein-tyrosine phosphatase 1; Cardiolipin synthase

## Genes in the diagram
GPAM, AGPAT4, PTPMT1, CRLS1

## Metabolites
Anteisotridecanoyl-CoA; CDP-DG(a-13:0/i-14:0); Coenzyme A; Cytidine monophosphate; Cytidine triphosphate; Dihydroxyacetone phosphate; Glycerol 3-phosphate; Hydrogen Ion; Isotetradecanoyl-CoA; LysoPA(a-13:0/0:0); NAD; NADH; PA(a-13:0/i-14:0); PG(16:0/16:0); PGP(a-13:0/i-14:0); Phosphate; Pyrophosphate; Water

## References
PMID 16305752, PMID 16276094, PMID 19393038